iCN718 strain model 1100841.3: Pentose phosphate pathway
Organism: Acinetobacter baumannii strain 1100841.3
11 reactions and 11 genes.

1. Phosphopentomutase 2 (deoxyribose), EC 5.4.2.7
   2-Deoxy-D-ribose 1-phosphate <-> 2-Deoxy-D-ribose 5-phosphate  (cytosol)

2. Deoxyribose-phosphate aldolase, EC 4.1.2.4
   2-Deoxy-D-ribose 5-phosphate -> Acetaldehyde + Glyceraldehyde 3-phosphate  (cytosol)

3. Transketolase, EC 2.2.1.1
   Alpha-D-Ribose 5-phosphate + D-Xylulose 5-phosphate <-> Glyceraldehyde 3-phosphate + Sedoheptulose 7-phosphate  (cytosol)
   Genes: ABAYE2116 or (ABAYE2823 and ABAYE2824)

4. Transketolase, EC 2.2.1.1
   D-Erythrose 4-phosphate + D-Xylulose 5-phosphate <-> D-Fructose 6-phosphate + Glyceraldehyde 3-phosphate  (cytosol)
   Genes: ABAYE2116 or (ABAYE2823 and ABAYE2824)

5. Transaldolase, EC 2.2.1.2
   Glyceraldehyde 3-phosphate + Sedoheptulose 7-phosphate <-> D-Erythrose 4-phosphate + D-Fructose 6-phosphate  (cytosol)
   Genes: ABAYE1510

6. Gluconokinase, EC 2.7.1.12
   ATP C10H12N5O13P3 + D-Gluconate -> 6-Phospho-D-gluconate + ADP C10H12N5O10P2 + H+  (cytosol)
   Genes: ABAYE3278

7. 6-phosphogluconate dehydratase, EC 4.2.1.12
   6-Phospho-D-gluconate -> 2-Dehydro-3-deoxy-D-gluconate 6-phosphate + H2O  (cytosol)
   Genes: ABAYE3281

8. 2-dehydro-3-deoxy-phosphogluconate aldolase, EC 4.1.2.14, 4.1.2.55
   2-Dehydro-3-deoxy-D-gluconate 6-phosphate -> Glyceraldehyde 3-phosphate + Pyruvate  (cytosol)
   Genes: ABAYE3280

9. Phosphopentomutase, EC 5.4.2, 5.4.2.2, 5.4.2.7
   Alpha-D-Ribose 1-phosphate <-> Alpha-D-Ribose 5-phosphate  (cytosol)
   Genes: ABAYE2928 or ABAYE3800

10. Ribose-5-phosphate isomerase, EC 5.3.1.6
   Alpha-D-Ribose 5-phosphate <-> D-Ribulose 5-phosphate  (cytosol)
   Genes: ABAYE1650

11. Ribulose 5-phosphate 3-epimerase, EC 5.1.3.1
   D-Ribulose 5-phosphate <-> D-Xylulose 5-phosphate  (cytosol)
   Genes: ABAYE3114